Phosphonate and phosphinate metabolism - Rhodopseudomonas palustris BisA53
KEGG pathway rpe00440
Organism: Rhodopseudomonas palustris BisA53 (Prokaryotes > Bacteria > Alphaproteobacteria > Rhodopseudomonas)
Genes are placed on KEGG's reference pathway by orthology. The organism may not use every step.
Class: Metabolism > Metabolism of other amino acids

[Reactions]
- Methylphosphonate => alpha-D-Ribose 1-methylphosphonate 5-triphosphate. ATP + Methylphosphonate <=> alpha-D-Ribose 1-methylphosphonate 5-triphosphate + Adenine (R10185, EC 2.7.8.37). Catalysed by alpha-D-ribose 1-methylphosphonate 5-triphosphate synthase subunit PhnL: RPE_3105; alpha-D-ribose 1-methylphosphonate 5-triphosphate synthase subunit PhnI: RPE_3108; alpha-D-ribose 1-methylphosphonate 5-triphosphate synthase subunit PhnH: RPE_3109; alpha-D-ribose 1-methylphosphonate 5-triphosphate synthase subunit PhnG: RPE_3110.
- alpha-D-Ribose 1-methylphosphonate 5-triphosphate => alpha-D-Ribose 1-methylphosphonate 5-phosphate. alpha-D-Ribose 1-methylphosphonate 5-triphosphate + H2O <=> alpha-D-Ribose 1-methylphosphonate 5-phosphate + Diphosphate (R10186, EC 3.6.1.63). Catalysed by alpha-D-ribose 1-methylphosphonate 5-triphosphate diphosphatase: RPE_3104, RPE_3117.
- alpha-D-Ribose 1-methylphosphonate 5-phosphate => Methane + alpha-D-Ribose 1,2-cyclic phosphate 5-phosphate. alpha-D-Ribose 1-methylphosphonate 5-phosphate + S-Adenosyl-L-methionine + Reduced acceptor <=> alpha-D-Ribose 1,2-cyclic phosphate 5-phosphate + Methane + L-Methionine + 5'-Deoxyadenosine + Acceptor (R10204, EC 4.7.1.1). Catalysed by alpha-D-ribose 1-methylphosphonate 5-phosphate C-P lyase: RPE_3107.
- alpha-D-Ribose 1,2-cyclic phosphate 5-phosphate => D-Ribose 1,5-bisphosphate. alpha-D-Ribose 1,2-cyclic phosphate 5-phosphate + H2O <=> D-Ribose 1,5-bisphosphate (R10205, EC 3.1.4.55). Catalysed by phosphoribosyl 1,2-cyclic phosphate phosphodiesterase: RPE_2869.
